Folate biosynthesis in Escherichia coli (strain 'clone D i14')
Subsystem of Path2Models BMID000000142665, a genome-scale metabolic model of Escherichia coli (strain 'clone D i14'). It holds 27 reactions and 19 genes.
The model assigns no subsystems; reactions are grouped by the KEGG pathway of their KEGG reaction, so a group may be only a fragment of its pathway. Arrows are two-way because the pipeline did not curate directions.

1. dihydrofolate:NAD+ oxidoreductase (MNXR14999_i), EC 1.5.1.3
   H(+) + NADH(2-) + folate <=> dihydrofolate(2-) + NAD(+)  (intracellular)
   Genes: i14_0050

2. 5,6,7,8-tetrahydrofolate:NAD+ oxidoreductase (MNXR14705_i), EC 1.5.1.3
   H(+) + NADH(2-) + dihydrofolate(2-) <=> (6S)-5,6,7,8-tetrahydrofolate + NAD(+)  (intracellular)
   Genes: i14_0050 or i14_1818

3. 5,6,7,8-tetrahydrofolate:NAD+ oxidoreductase (MNXR14706_i), EC 1.5.1.3
   2 H(+) + 2 NADH(2-) + folate <=> (6S)-5,6,7,8-tetrahydrofolate + 2 NAD(+)  (intracellular)
   Genes: i14_0050

4. 5,6,7,8-tetrahydrofolate:NADP+ oxidoreductase (MNXR1561_i), EC 1.5.1.3
   H(+) + dihydrofolate(2-) + NADPH <=> NADP(+) + (6S)-5,6,7,8-tetrahydrofolate  (intracellular)
   Genes: i14_0050 or i14_1818

5. dihydrofolate:NADP+ oxidoreductase (MNXR2269_i), EC 1.5.1.3
   H(+) + NADPH + folate <=> dihydrofolate(2-) + NADP(+)  (intracellular)
   Genes: i14_0050

6. 7,8-dihydropteroate:L-glutamate ligase (ADP-forming) (MNXR32670_i), EC 6.3.2.12, 6.3.2.17
   H(+) + dihydrofolate(2-) + ADP + phosphate <=> ATP + L-glutamate + 7,8-dihydropteroate  (intracellular)
   Genes: i14_2657

7. 2-amino-4-hydroxy-6-hydroxymethyl-7,8-dihydropteridine-diphosphate:4-aminobenzoate 2-amino-4-hydroxydihydropteridine-6-methenyltransferase (MNXR55231_i), EC 2.5.1.15
   2-Amino-4-hydroxy-6-hydroxymethyl-7,8-dihydropteridine diphosphate + 4-aminobenzoate <=> diphosphate(3-) + 7,8-dihydropteroate  (intracellular)
   Genes: i14_3620

8. 2-amino-4-hydroxy-6-hydroxymethyl-7,8-dihydropteridine:4-aminobenzoate 2-amino-4-hydroxydihydropteridine-6-methenyltransferase (MNXR1587_i), EC 2.5.1.15
   H2O + 7,8-dihydropteroate <=> 4-aminobenzoate + 2-amino-6-(hydroxymethyl)-7,8-dihydropteridin-4-ol  (intracellular)
   Genes: i14_3620

9. ATP:2-amino-4-hydroxy-6-hydroxymethyl-7,8-dihydropteridine 6'-pyrophosphotransferase (MNXR55638_i), EC 2.7.6.3
   H(+) + 2-Amino-4-hydroxy-6-hydroxymethyl-7,8-dihydropteridine diphosphate + AMP <=> ATP + 2-amino-6-(hydroxymethyl)-7,8-dihydropteridin-4-ol  (intracellular)
   Genes: i14_0160

10. 2-amino-4-hydroxy-6-(D-erythro-1,2,3-trihydroxypropyl)-7,8-dihydropteridine glycolaldehyde-lyase (MNXR1567_i), EC 4.1.2.25
   7,8-dihydroneopterin <=> glycolaldehyde + 2-amino-6-(hydroxymethyl)-7,8-dihydropteridin-4-ol  (intracellular)
   Genes: i14_3503

11. 4-amino-4-deoxychorismate pyruvate-lyase (MNXR467_i), EC 4.1.3.38
   H(+) + pyruvate + 4-aminobenzoate <=> 4-amino-4-deoxychorismate(1-)  (intracellular)
   Genes: i14_1250

12. chorismate:L-glutamine aminotransferase (MNXR30623_i), EC 2.6.1.85
   chorismate(2-) + L-glutamine zwitterion <=> 4-amino-4-deoxychorismate(1-) + L-glutamate  (intracellular)
   Genes: i14_2037 or i14_3807

13. Tetrahydrofolyl-[Glu](n):L-glutamate gamma-ligase (ADP-forming) (MNXR36005_i), EC 6.3.2.17
   Tetrahydrofolyl-[Glu](n) + ATP + L-glutamate <=> Tetrahydrofolyl-[Glu](n) + ADP + phosphate  (intracellular)
   Genes: i14_2657

14. Tetrahydrofolate:L-glutamate gamma-ligase (ADP-forming) (MNXR55940_i), EC 6.3.2.17
   ATP + (6S)-5,6,7,8-tetrahydrofolate + L-glutamate <=> a tetrahydrofolate-glutamate + ADP + phosphate  (intracellular)
   Genes: i14_2657

15. GTP 8,9-lyase (cyclic pyranopterin monophosphate-forming) (MNXR61132_i), EC 4.1.99.18
   H2O + GTP <=> diphosphate(3-) + cyclic pyranopterin monophosphate hydrate  (intracellular)
   Genes: i14_0828 or i14_0831

16. R09395 (MNXR61133_i)
   cyclic pyranopterin monophosphate hydrate + 2 a sulfur acceptor <=> Molybdopterin  (intracellular)
   Genes: i14_0832 or i14_0833

17. 5,6,7,8-tetrahydrofolate:NADP+ oxidoreductase (MNXR14707_i), EC 1.5.1.3
   2 H(+) + 2 NADPH + folate <=> 2 NADP(+) + (6S)-5,6,7,8-tetrahydrofolate  (intracellular)
   Genes: i14_0050

18. 7-aminomethyl-7-carbaguanine:NADP+ oxidoreductase (MNXR8748_i), EC 1.7.1.13
   3 H(+) + 7-cyano-7-deazaguanine + 2 NADPH <=> 7-ammoniomethyl-7-deazaguanine + 2 NADP(+)  (intracellular)
   Genes: i14_3085

19. GTP 8,9-hydrolase (MNXR59148_i), EC 3.5.4.16
   H(+) + H2O + GTP <=> Formamidopyrimidine nucleoside triphosphate  (intracellular)
   Genes: i14_2487

20. formamidopyrimidine nucleoside triphosphate amidohydrolase (MNXR59764_i), EC 3.5.4.16
   H2O + Formamidopyrimidine nucleoside triphosphate <=> 2 H(+) + formate + triaminopyrimidine triphosphate  (intracellular)
   Genes: i14_2487

21. 2,5-Diaminopyrimidine nucleoside triphosphate mutase (MNXR59765_i), EC 3.5.4.16
   H(+) + triaminopyrimidine triphosphate <=> 2,5-Diamino-6-(5'-triphosphoryl-3',4'-trihydroxy-2'-oxopentyl)- amino-4-oxopyrimidine  (intracellular)
   Genes: i14_2487

22. 2-Amino-4-hydroxy-6-(erythro-1,2,3-trihydroxypropyl) dihydropteridine triphosphate hydrolase (MNXR59688_i), EC 3.5.4.16
   H(+) + H2O + 7,8-dihydroneopterin 3'-triphosphate(4-) <=> 2,5-Diamino-6-(5'-triphosphoryl-3',4'-trihydroxy-2'-oxopentyl)- amino-4-oxopyrimidine  (intracellular)
   Genes: i14_2487

23. 7-carboxy-7-carbaguanine:ammonia ligase (ADP-forming) (MNXR19155_i), EC 6.3.4.20
   H(+) + H2O + 7-cyano-7-deazaguanine + ADP + phosphate <=> NH4(+) + ATP + 7-carboxy-7-deazaguanine  (intracellular)
   Genes: i14_0538

24. 6-carboxy-5,6,7,8-tetrahydropterin ammonia-lyase (MNXR61298_i), EC 4.3.99.3
   H(+) + 6-carboxy-5,6,7,8-tetrahydropterin <=> NH4(+) + 7-carboxy-7-deazaguanine  (intracellular)
   Genes: i14_3062

25. 2-Amino-4-hydroxy-6-(erythro-1,2,3-trihydroxypropyl) dihydropteridine triphosphate phosphohydrolase (alkaline optimum) (MNXR603_i), EC 3.1.3.1
   3 H2O + 7,8-dihydroneopterin 3'-triphosphate(4-) <=> 2 H(+) + 3 phosphate + 7,8-dihydroneopterin  (intracellular)
   Genes: i14_0472

26. 2-amino-4-hydroxy-6-(erythro-1,2,3-trihydroxypropyl) dihydropteridine triphosphate lyase (MNXR4511_i), EC 4.2.3.12
   H(+) + triphosphate(4-) + 6-pyruvoyl-5,6,7,8-tetrahydropterin <=> H(+) + 7,8-dihydroneopterin 3'-triphosphate(4-)  (intracellular)
   Genes: i14_3051

27. 7,8-dihydroneopterin 3'-triphosphate acetaldehyde-lyase (6-carboxy-5,6,7,8-tetrahydropterin and triphosphate-forming) (MNXR19140_i), EC 4.1.2.50
   H(+) + H2O + 7,8-dihydroneopterin 3'-triphosphate(4-) <=> 2 H(+) + 6-carboxy-5,6,7,8-tetrahydropterin + triphosphate(4-) + acetaldehyde  (intracellular)
   Genes: i14_3051